Micromonas_commoda_SEED_model (dengxiao01/model_contorl): oleate biosynthesis I (plants)
Organism: Micromonas commoda
5 reactions and 3 genes.
The model file names no subsystems; reactions are grouped by the subsystem or pathway that their identifiers have in BiGG, VMH, KEGG or MetaCyc, so a group may be only a fragment of its pathway.

1. acyl coa transferase (c18:1(c9)) (rxn12282_r0), EC 6.2.1.3
   ATP + CoA + Oleate → PPi + AMP + H+ + cis-octadec-9-enoyl-coa  (endoplasmic_Reticulum_0)
   Genes: 97670

2. acyl coa transferase (c18:1(c9)) (rxn12282_x0), EC 6.2.1.3
   ATP + CoA + Oleate → PPi + AMP + H+ + cis-octadec-9-enoyl-coa  (peroxisome_0)
   Genes: 97670

3. RXN-7903 (rxn24508_d0), EC 1.14.19.2
   O2 + Stearoyl-[acyl-carrier protein] + Reduced-ferredoxins ⇌ 2 H2O + O-(S-(9Z)-octadecenoylpantetheine-4'-phosphoryl)-L-serine residue + Oxidized-ferredoxins  (stroma_0)
   Genes: 107145

4. oleoyl acyl carrier protein hydrolase d0 (rxn17803_d0), EC 3.1.2.14
   H2O + H+ + O-(S-(9Z)-octadecenoylpantetheine-4'-phosphoryl)-L-serine residue ⇌ Oleate + ACP  (stroma_0)
   Genes: 69109

5. acyl coa transferase (c18:1(c9)) (rxn12282_d0), EC 6.2.1.3
   ATP + CoA + Oleate → PPi + AMP + H+ + cis-octadec-9-enoyl-coa  (stroma_0)
   Genes: 97670

Genes: 97670, 69109, 107145